Glycerophospholipid metabolism in Klebsiella pneumoniae UHKPC40 (part 2 of 2)
Subsystem of AGORA2 Klebsiella pneumoniae UHKPC40, a genome-scale metabolic model of Klebsiella pneumoniae UHKPC40, version 2.01. It holds 211 reactions and 93 genes.
Reactions are grouped by the subsystem they have in other AGORA2 strains.

109. anteisoheptadecanoyl-CDPdiacylglycerol-serine O-phosphatidyltransferase, EC 2.7.8.8
   CDP-1,2-dianteisoheptadecanoylglycerol (14-methyl-hexadecanoyl, anteiso-C17) + L-serine => CMP + H+ + Phosphatidylserine (14-methyl-hexadecanoyl, anteiso-C17)  (cytoplasm)
   Genes: HK46_RS22900

110. anteisoheptadecanoyl-phosphatidylserine decarboxylase, EC 4.1.1.65
   H+ + Phosphatidylserine (14-methyl-hexadecanoyl, anteiso-C17) => CO2 + Phosphatidylethanolamine (14-methyl-hexadecanoyl, anteiso-C17)  (cytoplasm)
   Genes: HK46_RS12650

111. isotetradecanoyl-glycerol-3-phosphate O-acyltransferase, EC 2.3.1.15
   Glycerol 3-phosphate + H+ + fa1coa,Iso-C14:0 CoA Isotetradecanoyl-CoA => 1-isotetradecanoyl-sn-glycerol 3-phosphate (12-methyl-tridecanoyl, iso-C14) + CoA  (cytoplasm)
   Genes: WP_002916866.1 or HK46_RS24645 or (HK46_RS0127430 and HK46_RS00710)

112. isotetradecanoyl-1-acylglycerol-3-phosphate O-acyltransferase, EC 2.3.1.51
   1-isotetradecanoyl-sn-glycerol 3-phosphate (12-methyl-tridecanoyl, iso-C14) + fa1coa,Iso-C14:0 CoA Isotetradecanoyl-CoA => CoA + H+ + 1,2-diisotetradecanoyl-sn-glycerol 3-phosphate (12-methyl-tridecanoyl, iso-C14)  (cytoplasm)
   Genes: HK46_RS00855 or WP_002916826.1

113. isotetradecanoyl-phosphatidate cytidylyltransferase, EC 2.7.7.41
   CTP + H+ + 1,2-diisotetradecanoyl-sn-glycerol 3-phosphate (12-methyl-tridecanoyl, iso-C14) => CDP-1,2-diisotetradecanoylglycerol (12-methyl-tridecanoyl, iso-C14) + Diphosphate  (cytoplasm)
   Genes: HK46_RS19735 or WP_002889318.1

114. isotetradecanoyl-CDPdiacylglycerolsn-glycerol-3-phosphate 3-phosphatidyltransferase, EC 2.7.8.5
   CDP-1,2-diisotetradecanoylglycerol (12-methyl-tridecanoyl, iso-C14) + Glycerol 3-phosphate => CMP + H+ + Phosphatidylglycerophosphate (12-methyltridecanoyl, iso-C14)  (cytoplasm)
   Genes: WP_002911537.1 or HK46_RS25360

115. isotetradecanoyl-Phosphatidylglycerophosphate phosphohydrolase, EC 3.1.3.27
   H2O + Phosphatidylglycerophosphate (12-methyltridecanoyl, iso-C14) => Phosphatidylglycerol (12-methyltridecanoyl, iso-C14) + phosphate  (cytoplasm)
   Genes: HK46_RS22190 or WP_004191729.1 or WP_002901779.1 or HK46_RS06995

116. isotetradecanoyl-CDPdiacylglycerol-serine O-phosphatidyltransferase, EC 2.7.8.8
   CDP-1,2-diisotetradecanoylglycerol (12-methyl-tridecanoyl, iso-C14) + L-serine => CMP + H+ + Phosphatidylserine (12-methyl-tridecanoyl, iso-C14)  (cytoplasm)
   Genes: HK46_RS22900

117. isotetradecanoyl-phosphatidylserine decarboxylase, EC 4.1.1.65
   H+ + Phosphatidylserine (12-methyl-tridecanoyl, iso-C14) => CO2 + Phosphatidylethanolamine (12-methyl-tridecanoyl, iso-C14)  (cytoplasm)
   Genes: HK46_RS12650

118. isopentadecanoyl-glycerol-3-phosphate O-acyltransferase, EC 2.3.1.15
   Glycerol 3-phosphate + H+ + fa3coa,Iso-C15:0 CoA Isopentadecanoyl-CoA => 1-isopentadecanoyl-sn-glycerol 3-phosphate (13-methyl-tetradecanoyl, iso-C15) + CoA  (cytoplasm)
   Genes: HK46_RS24645 or WP_002916866.1 or (HK46_RS0127430 and HK46_RS00710)

119. isopentadecanoyl-1-acylglycerol-3-phosphate O-acyltransferase, EC 2.3.1.51
   1-isopentadecanoyl-sn-glycerol 3-phosphate (13-methyl-tetradecanoyl, iso-C15) + fa3coa,Iso-C15:0 CoA Isopentadecanoyl-CoA => CoA + H+ + 1,2-diisopentadecanoyl-sn-glycerol 3-phosphate (13-methyl-tetradecanoyl, iso-C15)  (cytoplasm)
   Genes: WP_002916826.1 or HK46_RS00855

120. isopentadecanoyl-phosphatidate cytidylyltransferase, EC 2.7.7.41
   CTP + H+ + 1,2-diisopentadecanoyl-sn-glycerol 3-phosphate (13-methyl-tetradecanoyl, iso-C15) => CDP-1,2-diisopentadecanoylglycerol (13-methyl-tetradecanoyl, iso-C15) + Diphosphate  (cytoplasm)
   Genes: WP_002889318.1 or HK46_RS19735

121. isopentadecanoyl-CDPdiacylglycerolsn-glycerol-3-phosphate 3-phosphatidyltransferase, EC 2.7.8.5
   CDP-1,2-diisopentadecanoylglycerol (13-methyl-tetradecanoyl, iso-C15) + Glycerol 3-phosphate => CMP + H+ + Phosphatidylglycerophosphate (13-methyltetradecanoyl, iso-C15)  (cytoplasm)
   Genes: WP_002911537.1 or HK46_RS25360

122. isopentadecanoyl-Phosphatidylglycerophosphate phosphohydrolase, EC 3.1.3.27
   H2O + Phosphatidylglycerophosphate (13-methyltetradecanoyl, iso-C15) => Phosphatidylglycerol (13-methyltetradecanoyl, iso-C15) + phosphate  (cytoplasm)
   Genes: WP_004191729.1 or HK46_RS22190 or WP_002901779.1 or HK46_RS06995

123. isopentadecanoyl-CDPdiacylglycerol-serine O-phosphatidyltransferase, EC 2.7.8.8
   CDP-1,2-diisopentadecanoylglycerol (13-methyl-tetradecanoyl, iso-C15) + L-serine => CMP + H+ + Phosphatidylserine (13-methyl-tetradecanoyl, iso-C15)  (cytoplasm)
   Genes: HK46_RS22900

124. isopentadecanoyl-phosphatidylserine decarboxylase, EC 4.1.1.65
   H+ + Phosphatidylserine (13-methyl-tetradecanoyl, iso-C15) => CO2 + Phosphatidylethanolamine (13-methyl-tetradecanoyl, iso-C15)  (cytoplasm)
   Genes: HK46_RS12650

125. isohexadecanoyl-glycerol-3-phosphate O-acyltransferase, EC 2.3.1.15
   Glycerol 3-phosphate + H+ + fa6coa,Iso-C16:0 CoA Isohexadecanoyl-CoA => 1-isohexadecanoyl-sn-glycerol 3-phosphate (14-methyl-pentadecanoyl, iso-C16) + CoA  (cytoplasm)
   Genes: WP_002916866.1 or HK46_RS24645 or (HK46_RS00710 and HK46_RS0127430)

126. isohexadecanoyl-1-acylglycerol-3-phosphate O-acyltransferase, EC 2.3.1.51
   1-isohexadecanoyl-sn-glycerol 3-phosphate (14-methyl-pentadecanoyl, iso-C16) + fa6coa,Iso-C16:0 CoA Isohexadecanoyl-CoA => CoA + H+ + 1,2-diisohexadecanoyl-sn-glycerol 3-phosphate (14-methyl-pentadecanoyl, iso-C16)  (cytoplasm)
   Genes: HK46_RS00855 or WP_002916826.1

127. isohexadecanoyl-phosphatidate cytidylyltransferase, EC 2.7.7.41
   CTP + H+ + 1,2-diisohexadecanoyl-sn-glycerol 3-phosphate (14-methyl-pentadecanoyl, iso-C16) => CDP-1,2-diisohexadecanoylglycerol (14-methyl-pentadecanoyl, iso-C16) + Diphosphate  (cytoplasm)
   Genes: HK46_RS19735 or WP_002889318.1

128. isohexadecanoyl-CDPdiacylglycerolsn-glycerol-3-phosphate 3-phosphatidyltransferase, EC 2.7.8.5
   CDP-1,2-diisohexadecanoylglycerol (14-methyl-pentadecanoyl, iso-C16) + Glycerol 3-phosphate => CMP + H+ + Phosphatidylglycerophosphate (14-methylpentadecanoyl, iso-C16)  (cytoplasm)
   Genes: HK46_RS25360 or WP_002911537.1

129. isohexadecanoyl-Phosphatidylglycerophosphate phosphohydrolase, EC 3.1.3.27
   H2O + Phosphatidylglycerophosphate (14-methylpentadecanoyl, iso-C16) => Phosphatidylglycerol (14-methylpentadecanoyl, iso-C16) + phosphate  (cytoplasm)
   Genes: HK46_RS22190 or WP_004191729.1 or HK46_RS06995 or WP_002901779.1

130. isohexadecanoyl-CDPdiacylglycerol-serine O-phosphatidyltransferase, EC 2.7.8.8
   CDP-1,2-diisohexadecanoylglycerol (14-methyl-pentadecanoyl, iso-C16) + L-serine => CMP + H+ + Phosphatidylserine (14-methyl-pentadecanoyl, iso-C16)  (cytoplasm)
   Genes: HK46_RS22900

131. isohexadecanoyl-phosphatidylserine decarboxylase, EC 4.1.1.65
   H+ + Phosphatidylserine (14-methyl-pentadecanoyl, iso-C16) => CO2 + Phosphatidylethanolamine (14-methyl-pentadecanoyl, iso-C16)  (cytoplasm)
   Genes: HK46_RS12650

132. isoheptadecanoyl-glycerol-3-phosphate O-acyltransferase, EC 2.3.1.15
   Glycerol 3-phosphate + fa11coa, Iso-C17:0 CoA Isoheptadecanoyl-CoA => 1-isoheptadecanoyl-sn-glycerol 3-phosphate (15-methyl-hexadecanoyl, iso-C17) + CoA  (cytoplasm)
   Genes: WP_002916866.1 or HK46_RS24645 or (HK46_RS0127430 and HK46_RS00710)

133. isoheptadecanoyl-1-acylglycerol-3-phosphate O-acyltransferase, EC 2.3.1.51
   1-isoheptadecanoyl-sn-glycerol 3-phosphate (15-methyl-hexadecanoyl, iso-C17) + fa11coa, Iso-C17:0 CoA Isoheptadecanoyl-CoA => CoA + 1,2-diisoheptadecanoyl-sn-glycerol 3-phosphate (15-methyl-hexadecanoyl, iso-C17)  (cytoplasm)
   Genes: WP_002916826.1 or HK46_RS00855

134. isoheptadecanoyl-phosphatidate cytidylyltransferase, EC 2.7.7.41
   CTP + H+ + 1,2-diisoheptadecanoyl-sn-glycerol 3-phosphate (15-methyl-hexadecanoyl, iso-C17) => CDP-1,2-diisoheptadecanoylglycerol (15-methyl-hexadecanoyl, iso-C17) + Diphosphate  (cytoplasm)
   Genes: WP_002889318.1 or HK46_RS19735

135. isoheptadecanoyl-CDPdiacylglycerolsn-glycerol-3-phosphate 3-phosphatidyltransferase, EC 2.7.8.5
   CDP-1,2-diisoheptadecanoylglycerol (15-methyl-hexadecanoyl, iso-C17) + Glycerol 3-phosphate => CMP + H+ + Phosphatidylglycerophosphate (15-methyl-hexadecanoyl, iso-C17)  (cytoplasm)
   Genes: WP_002911537.1 or HK46_RS25360

136. isoheptadecanoyl-Phosphatidylglycerophosphate phosphohydrolase, EC 3.1.3.27
   H2O + Phosphatidylglycerophosphate (15-methyl-hexadecanoyl, iso-C17) => Phosphatidylglycerol (15-methyl-hexadecanoyl, iso-C17) + phosphate  (cytoplasm)
   Genes: HK46_RS22190 or WP_004191729.1 or WP_002901779.1 or HK46_RS06995

137. isoheptadecanoyl-CDPdiacylglycerol-serine O-phosphatidyltransferase, EC 2.7.8.8
   CDP-1,2-diisoheptadecanoylglycerol (15-methyl-hexadecanoyl, iso-C17) + L-serine => CMP + H+ + Phosphatidylserine (15-methyl-hexadecanoyl, iso-C17)  (cytoplasm)
   Genes: HK46_RS22900

138. isoheptadecanoyl-phosphatidylserine decarboxylase, EC 4.1.1.65
   H+ + Phosphatidylserine (15-methyl-hexadecanoyl, iso-C17) => CO2 + Phosphatidylethanolamine (15-methyl-hexadecanoyl, iso-C17)  (cytoplasm)
   Genes: HK46_RS12650

139. glycerol-3-phosphate dehydrogenase (NADP), EC 1.1.1.94
   Glycerol 3-phosphate + NADP+ => Dihydroxyacetone phosphate + H+ + NADPH  (cytoplasm)
   Genes: HK46_RS06455 or HK46_RS06455

140. glycerol-3-phosphate dehydrogenase (ubiquinone-8), EC 1.1.99.5
   Glycerol 3-phosphate + Ubiquinone-8 => Dihydroxyacetone phosphate + Ubiquinol-8  (cytoplasm)
   Genes: WP_002920554.1

141. glycerol-3-phosphate dehydrogenase (menaquinone-8), EC 1.1.99.5
   Glycerol 3-phosphate + Menaquinone 8 => Dihydroxyacetone phosphate + Menaquinol 8  (cytoplasm)
   Genes: HK46_RS15125 or (HK46_RS25225 and (HK46_RS25220 or WP_004151111.1))

142. glycerol-3-phosphate dehydrogenase (demethylmenaquinone-8), EC 1.1.99.5
   2-Demethylmenaquinone 8 + Glycerol 3-phosphate => 2-Demethylmenaquinol 8 + Dihydroxyacetone phosphate  (cytoplasm)
   Genes: HK46_RS15125 or ((HK46_RS25220 or WP_004151111.1) and HK46_RS25225)

143. glycerol 3 phosphate dehydrogenase FAD irreversible
   FAD + Glycerol 3-phosphate => Dihydroxyacetone phosphate + FADH2  (cytoplasm)
   Genes: WP_004151111.1 or HK46_RS25220 or HK46_RS15125 or HK46_RS25225 or WP_002920554.1

144. Phosphatidylserine syntase (n-C14:0), EC 2.7.8.8
   CDP-1,2-ditetradecanoylglycerol + L-serine => CMP + H+ + phosphatidylserine (ditetradecanoyl, n-C14:0)  (cytoplasm)
   Genes: HK46_RS22900

145. Phosphatidylserine decarboxylase (n-C14:0), EC 4.1.1.65
   H+ + phosphatidylserine (ditetradecanoyl, n-C14:0) => CO2 + phosphatidylethanolamine (ditetradecanoyl, n-C14:0)  (cytoplasm)
   Genes: HK46_RS12650

146. N-Acyl-L-amino-acid amidohydrolase
   N-Acyl-L-amino acid + H2O <=> R total + H+ + L-2-Amino acid  (cytoplasm)
   Genes: WP_002913766.1

147. 6-carboxyhexanoate-CoA ligase, EC 6.2.1.14
   ATP + CoA + Pimelate => AMP + Pimeloyl-CoA + Diphosphate  (cytoplasm)

148. Choline Phosphate Cytididyltransferase, EC 2.7.7.15
   choline phosphate(1-) + CTP + H+ => CDPcholine + Diphosphate  (cytoplasm)
   Genes: WP_071526609.1

149. 1-Alkyl-2-acylglycerol: choline phosphotransferase
   1-alkyl 2-acylglycerol + CDPcholine <=> 1-alkyl 2-acylglycerol 3-phosphocholine + CMP + H2O + H+  (cytoplasm)
   Genes: WP_004152903.1

150. CDP-choline:1-alkyl-2-acetylglycerol cholinephosphotransferase
   1-Alkyl-2-acetyl-sn-glycerol + CDPcholine <=> 2-Acetyl-1-alkyl-sn-glycero-3-phosphocholine + CMP + H+  (cytoplasm)
   Genes: WP_004152903.1

151. Choline-Phosphate Cytidylyltransferase, EC 2.7.7.15
   CTP + H+ + N-Trimethyl-2-aminoethylphosphonate => CMP-N-trimethyl-2-aminoethylphosphonate + Diphosphate  (cytoplasm)
   Genes: WP_071526609.1

152. diacylglycerol kinase (n-C12:0), EC 2.7.1.107
   1,2-Diacyl-sn-glycerol (didodecanoyl, n-C12:0) + ATP => ADP + H+ + 1,2-didodecanoyl-sn-glycerol 3-phosphate  (cytoplasm)
   Genes: HK46_RS24640 or WP_002884819.1

153. diacylglycerol kinase (n-C14:0), EC 2.7.1.107
   1,2-Diacyl-sn-glycerol (ditetradecanoyl, n-C14:0) + ATP => ADP + H+ + 1,2-ditetradecanoyl-sn-glycerol 3-phosphate  (cytoplasm)
   Genes: HK46_RS24640 or WP_002884819.1

154. diacylglycerol kinase (n-C14:1), EC 2.7.1.107
   1,2-Diacyl-sn-glycerol (ditetradec-7-enoyl, n-C14:1) + ATP => ADP + H+ + 1,2-ditetradec-7-enoyl-sn-glycerol 3-phosphate  (cytoplasm)
   Genes: HK46_RS24640 or WP_002884819.1

155. diacylglycerol kinase (n-C16:0), EC 2.7.1.107
   1,2-Diacyl-sn-glycerol (dihexadecanoyl, n-C16:0) + ATP => ADP + H+ + 1,2-dihexadecanoyl-sn-glycerol 3-phosphate  (cytoplasm)
   Genes: HK46_RS24640 or WP_002884819.1

156. diacylglycerol kinase (n-C16:1), EC 2.7.1.107
   1,2-Diacyl-sn-glycerol (dihexadec-9-enoyl, n-C16:1) + ATP => ADP + H+ + 1,2-dihexadec-9-enoyl-sn-glycerol 3-phosphate  (cytoplasm)
   Genes: WP_002884819.1 or HK46_RS24640

157. diacylglycerol kinase (n-C18:0), EC 2.7.1.107
   1,2-Diacyl-sn-glycerol (dioctadecanoyl, n-C18:0) + ATP => ADP + H+ + 1,2-dioctadecanoyl-sn-glycerol 3-phosphate  (cytoplasm)
   Genes: WP_002884819.1 or HK46_RS24640

158. diacylglycerol kinase (n-C18:1), EC 2.7.1.107
   1,2-Diacyl-sn-glycerol (dioctadec-11-enoyl, n-C18:1) + ATP => ADP + H+ + 1,2-dioctadec-11-enoyl-sn-glycerol 3-phosphate  (cytoplasm)
   Genes: WP_002884819.1 or HK46_RS24640

159. Ethanolamine-Phosphate Cytidylyltransferase, EC 2.7.7.14
   (2-Aminoethyl)phosphonate + CTP + H+ => CMP-2-aminoethylphosphonate + Diphosphate  (cytoplasm)
   Genes: HK46_RS03680

160. Glycerophosphodiester Phosphodiesterase (Glycerophosphocholine), EC 3.1.4.2, 3.1.4.46
   sn-Glycero-3-phosphocholine + H2O => Choline + Glycerol 3-phosphate + H+  (cytoplasm)
   Genes: WP_002913018.1 or WP_002889724.1 or WP_002920785.1 or HK46_RS15210 or HK46_RS12280 or HK46_RS25235

161. Choline dehydrogenase (NADP)
   Choline + NADP+ <=> betaine aldehyde + H+ + NADPH  (cytoplasm)
   Genes: WP_004151164.1 or WP_004151427.1 or HK46_RS04240 or WP_020314595.1 or HK46_RS00575 or WP_002904422.1 or HK46_RS05140 or WP_004151585.1 or WP_002901714.1 or WP_002886990.1 or HK46_RS23360 or HK46_RS14725 or HK46_RS06085 or HK46_RS0127700 or WP_002901258.1

162. Phosphatidylcholine:Sterol O-Acyltransferase, EC 2.3.1.43
   cholesterol + Phosphatidylcholine => lysophosphatidylcholine + cholesterol ester  (cytoplasm)
   Genes: HK46_RS16405 or WP_004151700.1

163. Lysolecithin 2,3-acylmutase
   2-Acyl-Sn-Glycero-3-Phosphocholine <=> lysophosphatidylcholine  (cytoplasm)
   Genes: HK46_RS02540 or WP_002918370.1

164. anteisoheptadecanoyl-Diacylglycerol kinase, EC 2.7.1.107
   1,2-Dianteisoheptadecanoyl-sn-glycerol + ATP => ADP + H+ + 1,2-dianteisoheptadecanoyl-sn-glycerol 3-phosphate (14-methyl-hexadecanoyl, anteiso-C17)  (cytoplasm)
   Genes: WP_002884819.1 or HK46_RS24640

165. anteisopentadecanoyl-Diacylglycerol kinase, EC 2.7.1.107
   1,2-Dianteisopentadecanoyl-sn-glycerol + ATP => ADP + H+ + 1,2-dianteisopentadecanoyl-sn-glycerol 3-phosphate (12-methyl-tetradecanoyl, anteiso-C15)  (cytoplasm)
   Genes: HK46_RS24640 or WP_002884819.1

166. isoheptadecanoyl-Diacylglycerol kinase, EC 2.7.1.107
   1,2-Diisoheptadecanoyl-sn-glycerol + ATP => ADP + H+ + 1,2-diisoheptadecanoyl-sn-glycerol 3-phosphate (15-methyl-hexadecanoyl, iso-C17)  (cytoplasm)
   Genes: WP_002884819.1 or HK46_RS24640

167. isohexadecanoyl-Diacylglycerol kinase, EC 2.7.1.107
   1,2-Diisohexadecanoyl-sn-glycerol + ATP => ADP + H+ + 1,2-diisohexadecanoyl-sn-glycerol 3-phosphate (14-methyl-pentadecanoyl, iso-C16)  (cytoplasm)
   Genes: HK46_RS24640 or WP_002884819.1

168. isopentadecanoyl-Diacylglycerol kinase, EC 2.7.1.107
   1,2-Diisopentadecanoyl-sn-glycerol + ATP => ADP + H+ + 1,2-diisopentadecanoyl-sn-glycerol 3-phosphate (13-methyl-tetradecanoyl, iso-C15)  (cytoplasm)
   Genes: WP_002884819.1 or HK46_RS24640

169. isotetradecanoyl-Diacylglycerol kinase, EC 2.7.1.107
   1,2-Diisotetradecanoyl-sn-glycerol + ATP => ADP + H+ + 1,2-diisotetradecanoyl-sn-glycerol 3-phosphate (12-methyl-tridecanoyl, iso-C14)  (cytoplasm)
   Genes: HK46_RS24640 or WP_002884819.1

170. Lysophospholipase L1 (2-acylglycerophosphoethanolamine, n-C12:0), EC 3.1.1.5
   1-Acyl-sn-glycero-3-phosphoethanolamine (n-C12:0) + H2O => laurate + sn-Glycero-3-phosphoethanolamine + H+  (cytoplasm)
   Genes: WP_002883412.1 or HK46_RS07995

171. Glycerophosphodiester phosphodiesterase (Glycerophosphoethanolamine), EC 3.1.4.46
   sn-Glycero-3-phosphoethanolamine + H2O => Ethanolamine + Glycerol 3-phosphate + H+  (cytoplasm)
   Genes: HK46_RS12280 or HK46_RS15210 or WP_002920785.1 or WP_002889724.1 or WP_002913018.1 or HK46_RS25235

172. Lysophospholipase L1 (2-acylglycerophosphoethanolamine, n-C14:0), EC 3.1.1.5
   1-Acyl-sn-glycero-3-phosphoethanolamine (n-C14:0) + H2O => sn-Glycero-3-phosphoethanolamine + H+ + tetradecanoate (n-C14:0)  (cytoplasm)
   Genes: WP_002883412.1 or HK46_RS07995

173. Lysophospholipase L1 (2-acylglycerophosphoethanolamine, n-C14:1), EC 3.1.1.5
   1-Acyl-sn-glycero-3-phosphoethanolamine (n-C14:1) + H2O => sn-Glycero-3-phosphoethanolamine + H+ + tetradecenoate (n-C14:1)  (cytoplasm)
   Genes: WP_002883412.1 or HK46_RS07995

174. Lysophospholipase L1 (2-acylglycerophosphoethanolamine, n-C16:0), EC 3.1.1.5
   1-Acyl-sn-glycero-3-phosphoethanolamine (n-C16:0) + H2O => sn-Glycero-3-phosphoethanolamine + H+ + Hexadecanoate (n-C16:0)  (cytoplasm)
   Genes: HK46_RS07995 or WP_002883412.1

175. Lysophospholipase L1 (2-acylglycerophosphoethanolamine, n-C16:1), EC 3.1.1.5
   1-Acyl-sn-glycero-3-phosphoethanolamine (n-C16:1) + H2O => sn-Glycero-3-phosphoethanolamine + H+ + Hexadecenoate (n-C16:1)  (cytoplasm)
   Genes: HK46_RS07995 or WP_002883412.1

176. Lysophospholipase L1 (2-acylglycerophosphoethanolamine, n-C18:0), EC 3.1.1.5
   1-Acyl-sn-glycero-3-phosphoethanolamine (n-C18:0) + H2O => sn-Glycero-3-phosphoethanolamine + H+ + octadecanoate (n-C18:0)  (cytoplasm)
   Genes: WP_002883412.1 or HK46_RS07995

177. Lysophospholipase L1 (2-acylglycerophosphoethanolamine, n-C18:1), EC 3.1.1.5
   1-Acyl-sn-glycero-3-phosphoethanolamine (n-C18:1) + H2O => sn-Glycero-3-phosphoethanolamine + H+ + octadecenoate (n-C18:1)  (cytoplasm)
   Genes: WP_002883412.1 or HK46_RS07995

178. Lysophospholipase L1 (2-acylglycerophosphoglycerol, n-C12:0), EC 3.1.1.5
   1-Acyl-sn-glycero-3-phosphoglycerol (n-C12:0) + H2O => laurate + Glycerophosphoglycerol + H+  (cytoplasm)
   Genes: HK46_RS07995 or WP_002883412.1

179. Glycerophosphodiester phosphodiesterase (Glycerophosphoglycerol), EC 3.1.4.46
   Glycerophosphoglycerol + H2O => Glycerol 3-phosphate + Glycerol + H+  (cytoplasm)
   Genes: WP_002920785.1 or HK46_RS12280 or HK46_RS15210 or WP_002913018.1 or WP_002889724.1 or HK46_RS25235

180. Lysophospholipase L1 (2-acylglycerophosphoglycerol, n-C14:0), EC 3.1.1.5
   1-Acyl-sn-glycero-3-phosphoglycerol (n-C14:0) + H2O => Glycerophosphoglycerol + H+ + tetradecanoate (n-C14:0)  (cytoplasm)
   Genes: WP_002883412.1 or HK46_RS07995

181. Lysophospholipase L1 (2-acylglycerophosphoglycerol, n-C14:1), EC 3.1.1.5
   1-Acyl-sn-glycero-3-phosphoglycerol (n-C14:1) + H2O => Glycerophosphoglycerol + H+ + tetradecenoate (n-C14:1)  (cytoplasm)
   Genes: HK46_RS07995 or WP_002883412.1

182. Lysophospholipase L1 (2-acylglycerophosphoglycerol, n-C16:0), EC 3.1.1.5
   1-Acyl-sn-glycero-3-phosphoglycerol (n-C16:0) + H2O => Glycerophosphoglycerol + H+ + Hexadecanoate (n-C16:0)  (cytoplasm)
   Genes: WP_002883412.1 or HK46_RS07995

183. Lysophospholipase L1 (2-acylglycerophosphoglycerol, n-C16:1), EC 3.1.1.5
   1-Acyl-sn-glycero-3-phosphoglycerol (n-C16:1) + H2O => Glycerophosphoglycerol + H+ + Hexadecenoate (n-C16:1)  (cytoplasm)
   Genes: WP_002883412.1 or HK46_RS07995

184. Lysophospholipase L1 (2-acylglycerophosphoglycerol, n-C18:0), EC 3.1.1.5
   1-Acyl-sn-glycero-3-phosphoglycerol (n-C18:0) + H2O => Glycerophosphoglycerol + H+ + octadecanoate (n-C18:0)  (cytoplasm)
   Genes: WP_002883412.1 or HK46_RS07995

185. Lysophospholipase L1 (2-acylglycerophosphoglycerol, n-C18:1), EC 3.1.1.5
   1-Acyl-sn-glycero-3-phosphoglycerol (n-C18:1) + H2O => Glycerophosphoglycerol + H+ + octadecenoate (n-C18:1)  (cytoplasm)
   Genes: WP_002883412.1 or HK46_RS07995

186. Lysophospholipase L2 (2-acylglycerophosphotidate, n-C12:0), EC 3.1.1.5
   2-dodecanoyl-sn-glycerol 3-phosphate + H2O => laurate + Glycerol 3-phosphate + 2 H+  (cytoplasm)
   Genes: HK46_RS07995 or WP_002883412.1

187. Lysophospholipase L2 (2-acylglycerophosphotidate, n-C14:0), EC 3.1.1.5
   2-tetradecanoyl-sn-glycerol 3-phosphate + H2O => Glycerol 3-phosphate + 2 H+ + tetradecanoate (n-C14:0)  (cytoplasm)
   Genes: HK46_RS07995 or WP_002883412.1

188. Lysophospholipase L2 (2-acylglycerophosphotidate, n-C14:1), EC 3.1.1.5
   2-tetradec-7-enoyl-sn-glycerol 3-phosphate + H2O => Glycerol 3-phosphate + 2 H+ + tetradecenoate (n-C14:1)  (cytoplasm)
   Genes: HK46_RS07995 or WP_002883412.1

189. Lysophospholipase L2 (2-acylglycerophosphotidate, n-C16:0), EC 3.1.1.5
   2-hexadecanoyl-sn-glycerol 3-phosphate + H2O => Glycerol 3-phosphate + 2 H+ + Hexadecanoate (n-C16:0)  (cytoplasm)
   Genes: WP_002883412.1 or HK46_RS07995

190. Lysophospholipase L2 (2-acylglycerophosphotidate, n-C16:1), EC 3.1.1.5
   2-hexadec-9-enoyl-sn-glycerol 3-phosphate + H2O => Glycerol 3-phosphate + 2 H+ + Hexadecenoate (n-C16:1)  (cytoplasm)
   Genes: WP_002883412.1 or HK46_RS07995

191. Lysophospholipase L2 (2-acylglycerophosphotidate, n-C18:0), EC 3.1.1.5
   2-octadecanoyl-sn-glycerol 3-phosphate + H2O => Glycerol 3-phosphate + 2 H+ + octadecanoate (n-C18:0)  (cytoplasm)
   Genes: HK46_RS07995 or WP_002883412.1

192. Lysophospholipase L2 (2-acylglycerophosphotidate, n-C18:1), EC 3.1.1.5
   2-octadec-11-enoyl-sn-glycerol 3-phosphate + H2O => Glycerol 3-phosphate + 2 H+ + octadecenoate (n-C18:1)  (cytoplasm)
   Genes: HK46_RS07995 or WP_002883412.1

193. Lysophospholipase L2 (2-acylglycerophosphoethanolamine, n-C12:0), EC 3.1.1.5
   2-Acyl-sn-glycero-3-phosphoethanolamine (n-C12:0) + H2O => laurate + sn-Glycero-3-phosphoethanolamine + H+  (cytoplasm)
   Genes: HK46_RS07995 or WP_002883412.1

194. Lysophospholipase L2 (2-acylglycerophosphoethanolamine, n-C14:0), EC 3.1.1.5
   2-Acyl-sn-glycero-3-phosphoethanolamine (n-C14:0) + H2O => sn-Glycero-3-phosphoethanolamine + H+ + tetradecanoate (n-C14:0)  (cytoplasm)
   Genes: WP_002883412.1 or HK46_RS07995

195. Lysophospholipase L2 (2-acylglycerophosphoethanolamine, n-C14:1), EC 3.1.1.5
   2-Acyl-sn-glycero-3-phosphoethanolamine (n-C14:1) + H2O => sn-Glycero-3-phosphoethanolamine + H+ + tetradecenoate (n-C14:1)  (cytoplasm)
   Genes: HK46_RS07995 or WP_002883412.1

196. Lysophospholipase L2 (2-acylglycerophosphoethanolamine, n-C16:0), EC 3.1.1.5
   2-Acyl-sn-glycero-3-phosphoethanolamine (n-C16:0) + H2O => sn-Glycero-3-phosphoethanolamine + H+ + Hexadecanoate (n-C16:0)  (cytoplasm)
   Genes: WP_002883412.1 or HK46_RS07995

197. Lysophospholipase L2 (2-acylglycerophosphoethanolamine, n-C16:1), EC 3.1.1.5
   2-Acyl-sn-glycero-3-phosphoethanolamine (n-C16:1) + H2O => sn-Glycero-3-phosphoethanolamine + H+ + Hexadecenoate (n-C16:1)  (cytoplasm)
   Genes: HK46_RS07995 or WP_002883412.1

198. Lysophospholipase L2 (2-acylglycerophosphoethanolamine, n-C18:0), EC 3.1.1.5
   2-Acyl-sn-glycero-3-phosphoethanolamine (n-C18:0) + H2O => sn-Glycero-3-phosphoethanolamine + H+ + octadecanoate (n-C18:0)  (cytoplasm)
   Genes: HK46_RS07995 or WP_002883412.1

199. Lysophospholipase L2 (2-acylglycerophosphoethanolamine, n-C18:1), EC 3.1.1.5
   2-Acyl-sn-glycero-3-phosphoethanolamine (n-C18:1) + H2O => sn-Glycero-3-phosphoethanolamine + H+ + octadecenoate (n-C18:1)  (cytoplasm)
   Genes: WP_002883412.1 or HK46_RS07995

200. Lysophospholipase L2 (2-acylglycerophosphoglycerol, n-C12:0), EC 3.1.1.5
   2-Acyl-sn-glycero-3-phosphoglycerol (n-C12:0) + H2O => laurate + Glycerophosphoglycerol + H+  (cytoplasm)
   Genes: HK46_RS07995 or WP_002883412.1

201. Lysophospholipase L2 (2-acylglycerophosphoglycerol, n-C14:0), EC 3.1.1.5
   2-Acyl-sn-glycero-3-phosphoglycerol (n-C14:0) + H2O => Glycerophosphoglycerol + H+ + tetradecanoate (n-C14:0)  (cytoplasm)
   Genes: WP_002883412.1 or HK46_RS07995

202. Lysophospholipase L2 (2-acylglycerophosphoglycerol, n-C14:1), EC 3.1.1.5
   2-Acyl-sn-glycero-3-phosphoglycerol (n-C14:1) + H2O => Glycerophosphoglycerol + H+ + tetradecenoate (n-C14:1)  (cytoplasm)
   Genes: HK46_RS07995 or WP_002883412.1

203. Lysophospholipase L2 (2-acylglycerophosphoglycerol, n-C16:0), EC 3.1.1.5
   2-Acyl-sn-glycero-3-phosphoglycerol (n-C16:0) + H2O => Glycerophosphoglycerol + H+ + Hexadecanoate (n-C16:0)  (cytoplasm)
   Genes: WP_002883412.1 or HK46_RS07995

204. Lysophospholipase L2 (2-acylglycerophosphoglycerol, n-C16:1), EC 3.1.1.5
   2-Acyl-sn-glycero-3-phosphoglycerol (n-C16:1) + H2O => Glycerophosphoglycerol + H+ + Hexadecenoate (n-C16:1)  (cytoplasm)
   Genes: WP_002883412.1 or HK46_RS07995

205. Lysophospholipase L2 (2-acylglycerophosphoglycerol, n-C18:0), EC 3.1.1.5
   2-Acyl-sn-glycero-3-phosphoglycerol (n-C18:0) + H2O => Glycerophosphoglycerol + H+ + octadecanoate (n-C18:0)  (cytoplasm)
   Genes: HK46_RS07995 or WP_002883412.1

206. Lysophospholipase L2 (2-acylglycerophosphoglycerol, n-C18:1), EC 3.1.1.5
   2-Acyl-sn-glycero-3-phosphoglycerol (n-C18:1) + H2O => Glycerophosphoglycerol + H+ + octadecenoate (n-C18:1)  (cytoplasm)
   Genes: HK46_RS07995 or WP_002883412.1

207. Serine-phosphoethanolamine ethanolaminephosphohydrolase
   H2O + Serine phosphoethanolamine <=> O-phosphonatoethanaminium(1-) + H+ + L-serine  (cytoplasm)
   Genes: HK46_RS14740 or HK46_RS00805

208. Phosphoethanolamine Cytidyltransferase, EC 2.7.7.14
   CTP + O-phosphonatoethanaminium(1-) + H+ => CDP-ethanolamine(1-) + Diphosphate  (cytoplasm)
   Genes: HK46_RS03680

209. Alkyl Acylglycerol Phosphoethanolamine Transferase
   1-alkyl 2-acylglycerol + CDP-ethanolamine(1-) + H+ => 1-alkyl 2-acylglycerol 3-phosphoethanolamine + CMP + H2O  (cytoplasm)
   Genes: WP_002888562.1 or HK46_RS03455

210. S-Adenosyl-L-Methionine:Ethanolamine-Phosphate N-Methyltransferase, EC 2.1.1.103
   S-Adenosyl-L-methionine + O-phosphonatoethanaminium(1-) <=> N-methylethanolaminium phosphate(1-) + S-Adenosyl-L-homocysteine + H+  (cytoplasm)
   Genes: WP_004150429.1

211. CTP:N-methylethanolamine-phosphate cytidylyltransferase
   N-methylethanolaminium phosphate(1-) + CTP + H+ <=> CDP-N-methylethanolamine + Diphosphate  (cytoplasm)
   Genes: HK46_RS07670 or WP_004151063.1